Thiamine metabolism in Faecalibacterium prausnitzii M21 2
Subsystem of AGORA2 Faecalibacterium prausnitzii M21 2, a genome-scale metabolic model of Faecalibacterium prausnitzii M21 2, version 2.01. It holds 12 reactions and 18 genes.

1. 4-amino-5-hydroxymethyl-2-methylpyrimidine synthetase (AHMMPS)
   5-amino-1-(5-phospho-D-ribosyl)imidazole + Water => 4-Amino-5-hydroxymethyl-2-methylpyrimidine + glycolaldehyde + 0.5 O2 + hydrogenphosphate  (cytosol)
   Genes: g.1374.peg.577

2. hydroxymethylpyrimidine kinase (ATP) (HMPK1), EC 2.7.1.49
   4-Amino-5-hydroxymethyl-2-methylpyrimidine + ATP => 4-Amino-2-methyl-5-phosphomethylpyrimidine + ADP + proton  (cytosol)
   Genes: 411485.10.peg.2295

3. phosphomethylpyrimidine kinase (PMPK), EC 2.7.4.7
   4-Amino-2-methyl-5-phosphomethylpyrimidine + ATP => 2-Methyl-4-amino-5-hydroxymethylpyrimidine diphosphate + ADP  (cytosol)
   Genes: 411485.1.2295_18.peg

4. thiamine-phosphate diphosphorylase (TMPPP), EC 2.5.1.3
   2-Methyl-4-amino-5-hydroxymethylpyrimidine diphosphate + 4-Methyl-5-(2-phosphoethyl)-thiazole + proton => Diphosphate + Thiamin monophosphate  (cytosol)
   Genes: 411485.10.peg.132

5. Thiamine-phosphate diphosphorylase (TMPPP_1)
   2-Methyl-4-amino-5-hydroxymethylpyrimidine diphosphate + 4-Methyl-5-[2-(phosphonooxy)ethyl]-1,3-thiazole-2-carboxylate + 2 proton <=> Carbon dioxide + Diphosphate + Thiamin monophosphate  (cytosol)
   Genes: 411485.1.132_5.peg

6. 4-amino-2-methyl-5-phosphomethylpyrimidine synthetase (AMPMS2)
   5-amino-1-(5-phospho-D-ribosyl)imidazole + Water + Nicotinamide adenine dinucleotide => 4-Amino-2-methyl-5-phosphomethylpyrimidine + 2 Formate + 3 proton + Nicotinamide adenine dinucleotide - reduced  (cytosol)
   Genes: 411485.10.peg.133

7. 4-amino-2-methyl-5-phosphomethylpyrimidine synthetase (AMPMS3)
   5-amino-1-(5-phospho-D-ribosyl)imidazole + S-Adenosyl-L-methionine => 4-Amino-2-methyl-5-phosphomethylpyrimidine + carbon monoxide + 5-Deoxyadenosine + Formate + 2 proton + L-methionine  (cytosol)
   Genes: 411485.1.133_16.peg

8. tRNA uracil 4-sulfurtransferase (THII)
   Adenylyl-[ThiS protein] + S-sulfanylcysteine-[IscS protein] + Nicotinamide adenine dinucleotide phosphate - reduced <=> AMP + HS-[IscS protein] + Nicotinamide adenine dinucleotide phosphate + Thiocarboxy-[ThiS protein]  (cytosol)
   Genes: 411485.1.2768_21.peg

9. thiazole phosphate synthesis (THZPSN)
   ATP + L-cysteine + 1-deoxy-D-xylulose 5-phosphate + L-tyrosine => 4-Hydroxy-benzyl alcohol + 4-Methyl-5-(2-phosphoethyl)-thiazole + L-alanine + AMP + Carbon dioxide + Water + proton + Diphosphate  (cytosol)
   Genes: (g.1374.peg.1183 or g.1374.peg.1673 or g.1374.peg.1177 or g.1374.peg.428 or g.1374.peg.96) and unknown genes

10. Thiamin Pyrophosphokinase (Ec 2.7.6.2) (TMDPK)
   ATP + Thiamin => AMP + proton + Thiamine diphosphate  (cytosol)
   Genes: g.1374.peg.1267

11. thiaminase (TMN), EC 3.5.99.2
   Water + Thiamin => 4-Amino-5-hydroxymethyl-2-methylpyrimidine + 4-Methyl-5-(2-hydroxyethyl)-thiazole + proton  (cytosol)
   Genes: g.1374.peg.1189 or (g.1374.peg.643 or g.1374.peg.2753)

12. hydroxyethylthiazole kinase (HETZK), EC 2.7.1.50
   4-Methyl-5-(2-hydroxyethyl)-thiazole + ATP => 4-Methyl-5-(2-phosphoethyl)-thiazole + ADP + proton  (cytosol)
   Genes: g.1374.peg.446